Pyruvate metabolism in Streptococcus mutans NFSM1
Subsystem of AGORA2 Streptococcus mutans NFSM1, a genome-scale metabolic model of Streptococcus mutans NFSM1, version 2.01. It holds 16 reactions and 26 genes.

reaction | equation | compartment | EC | gene rule | PMID
ACKr: acetate kinase | Acetate + ATP <-> Acetyl phosphate + ADP | cytosol | 2.7.2.1 | SMU68_RS05800 or SMU68_RS08405 or I6L88_RS00060 [WP_002263443.1] | -
PTAr: phosphotransacetylase | Acetyl-CoA + hydrogenphosphate <-> Acetyl phosphate + Coenzyme A | cytosol | 2.3.1.8 | SMU68_RS02690 or pta [WP_002267685.1] | -
ACTD: acetoin dehydrogenase | (R)-Acetoin + Nicotinamide adenine dinucleotide -> Diacetyl + proton + Nicotinamide adenine dinucleotide - reduced | cytosol | 1.1.1.5 | SMU68_RS01070 | -
ACTNR: (R)-Acetoin racemase | (R)-Acetoin <-> (S)-Acetoin | cytosol | - | WP_002285432.1 or SMU68_RS03500 | -
ALCD19: alcohol dehydrogenase (glycerol) | D-Glyceraldehyde + proton + Nicotinamide adenine dinucleotide - reduced <-> Glycerol + Nicotinamide adenine dinucleotide | cytosol | 1.1.1.1 | SMU68_RS04840 or SMU68_RS02565 | -
LACL: S lactate acetaldehyde lyase formate forming | L-lactate -> Acetaldehyde + Formate | cytosol | - | SMU68_RS07525 | -
ACALD: acetaldehyde dehydrogenase (acetylating) | Acetaldehyde + Coenzyme A + Nicotinamide adenine dinucleotide <-> Acetyl-CoA + proton + Nicotinamide adenine dinucleotide - reduced | cytosol | 1.2.1.10 | SMU68_RS02565 | -
ACCOACL: Acetyl-CoA:carbon-dioxide ligase (ADP-forming) | Acetyl-CoA + Carboxybiotin-carboxyl-carrier protein -> Holocarboxylase (biotin covalent bound to Lys residue of apoC) + Malonyl-CoA | cytosol | 6.4.1.2 | SMU68_RS08835 and SMU68_RS08830 | -
L_LACD: L-Lactate dehydrogenase, irreversible | 2 Ferricytochrome c + L-lactate -> 2 Ferrocytochrome C + 2 proton + Pyruvate | cytosol | - | SMU68_RS07560 or I6L88_RS03870 [WP_002262228.1] | -
ACHBS: 2-aceto-2-hydroxybutanoate synthase | 2-Oxobutanoate + proton + Pyruvate -> (S)-2-Aceto-2-hydroxybutanoate + Carbon dioxide | cytosol | 2.2.1.6 | WP_002280701.1 | -
PFL: pyruvate formate lyase | Coenzyme A + Pyruvate -> Acetyl-CoA + Formate | cytosol | 2.3.1.54 | (SMU68_RS05285 or SMU68_RS02245) or (SMU68_RS09025 or SMU68_RS05295 or WP_002264394.1) | -
L_LACD2: L-Lactate dehydrogenase (ubiquinone) | L-lactate + Ubiquinone-8 -> Pyruvate + Ubiquinol-8 | cytosol | 1.1.2.3 | SMU68_RS07560 or I6L88_RS03870 [WP_002262228.1] | -
L_LACD3: L-Lactate dehydrogenase (menaquinone) | L-lactate + Menaquinone 8 -> Menaquinol 8 + Pyruvate | cytosol | 1.1.2.3 | I6L88_RS03870 [WP_002262228.1] or SMU68_RS07560 | -
PPCr: phosphoenolpyruvate carboxylase, reversible | proton + Oxaloacetate + hydrogenphosphate <-> Carbon dioxide + Water + Phosphoenolpyruvate | cytosol | 4.1.1.31 | WP_002285599.1 or SMU68_RS01480 | -
GLYOX: Hydroxyacylglutathione Hydrolase | Water + (R)-S-lactoylglutathionate(1-) -> Reduced glutathione + proton + D-lactate | cytosol | 3.1.2.6 | SMU68_RS01075 | -
LGTHL: Lactoylglutathione Lyase | Reduced glutathione + methylglyoxal -> (R)-S-lactoylglutathionate(1-) | cytosol | 4.4.1.5 | SMU68_RS07050 or WP_002275313.1 | -

Genes: SMU68_RS02565, SMU68_RS08835, SMU68_RS08830, WP_002280701.1, SMU68_RS05800, SMU68_RS08405, I6L88_RS00060, SMU68_RS01070, WP_002285432.1, SMU68_RS03500, SMU68_RS04840, SMU68_RS01075, SMU68_RS07525, SMU68_RS07050, WP_002275313.1, SMU68_RS07560, I6L88_RS03870, SMU68_RS05285, SMU68_RS02245, SMU68_RS09025, SMU68_RS05295, WP_002264394.1, WP_002285599.1, SMU68_RS01480, SMU68_RS02690, pta